Reactions with no subsystem in Streptococcus pneumoniae GA49194
Subsystem of AGORA2 Streptococcus pneumoniae GA49194, a genome-scale metabolic model of Streptococcus pneumoniae GA49194, version 2.01. It holds 4 reactions and 5 genes.

1. ATP synthase (four protons for one ATP) (ATPS4), EC 3.6.3.14
   ADP [cytosol] + 4 H+ [extracellular space] + phosphate [cytosol] → ATP [cytosol] + H2O [cytosol] + 3 H+ [cytosol]
   Genes: CN64_RS10090 and unknown genes and CN64_RS10080 and CN64_RS10085 and CN64_RS10070 and CN64_RS10075 and unknown gene

2. Trimethylamine N-oxide reductase (menaquinol 8) (TMAOR1), EC 1.6.6.9
   H+ + Menaquinol 8 + Trimethylamine N-oxide → H2O + Menaquinone 8 + trimethylamine  (cytosol)

3. bio1
   0.0079397 10-Formyltetrahydrofolate + 0.0079397 2-Demethylmenaquinone 8 + 0.0079397 5-Methyltetrahydrofolate + 0.0079397 acyl carrier protein + 0.0018061 Peptidoglycan polymer (n subunits) + 0.0079397 Adenosylcobalamin + 0.0018061 Anteisoheptadecanoyllipoteichoic acid (n=24), linked, unsubstituted + 0.0018061 Anteisoheptadecanoyllipoteichoic acid (n=24), linked, N-acetyl-D-glucosamine + 0.0018061 Anteisoheptadecanoyllipoteichoic acid (n=24), linked, D-alanine substituted + 0.0018061 Anteisoheptadecanoyllipoteichoic acid (n=24), linked, glucose substituted + 0.26756 L-alanine + 0.0079397 S-Adenosyl-L-methionine + 0.1934 L-arginine + 0.14833 L-asparagine + 0.14833 L-aspartate + 41.2914 ATP + 0.0079397 calcium(2+) + 0.0079397 Chloride + 0.0085871 cardiolipin (tetraoctadecanoyl, n-C18:0) + 0.0085871 cardiolipin (14-methyl-hexadecanoyl, anteiso-C17) + 0.0085871 cardiolipin (15-methyl-hexadecanoyl, iso-C17) + 0.0079397 CoA + 0.0079397 Co2+ + 0.026124 CTP + 0.0079397 Cu2+ + 0.056954 L-cysteine + 0.016206 dATP + 0.01067 dCTP + 0.01067 dGTP + DNA replication + 0.016206 dTTP + 0.0079397 FAD + 0.0079397 Fe2+ + 0.0079397 Fe3+ + 0.261 L-glutamine + 0.261 L-glutamate + 0.40933 Glycine + 0.0018061 glycerol teichoic acid (n=45), linked, unsubstituted + 0.0018061 glycerol teichoic acid (n=45), linked, D-ala substituted + 0.0018061 glycerol teichoic acid (n=45), linked, glucose substituted + 0.0079397 Reduced glutathione + 0.042403 GTP + 41.257 H+ + 0.081948 L-histidine + 0.0018061 Isoheptadecanoyllipoteichoic acid (n=24), linked, unsubstituted + 0.0018061 Isoheptadecanoyllipoteichoic acid (n=24), linked, N-acetyl-D-glucosamine + 0.0018061 Isoheptadecanoyllipoteichoic acid (n=24), linked, D-alanine substituted + 0.0018061 Isoheptadecanoyllipoteichoic acid (n=24), linked, glucose substituted + 0.27043 L-isoleucine + 0.0079397 potassium + 0.34746 L-leucine + 0.3237 L-lysine + 0.1135 L-methionine + 0.0079397 magnesium + 0.0079397 Mn2+ + 0.0079397 Menaquinone 8 + 0.0079397 NAD+ + 0.0079397 NADP+ + 0.0085871 phosphatidylethanolamine (dioctadecanoyl, n-C18:0) + 0.0085871 Phosphatidylethanolamine (14-methyl-hexadecanoyl, anteiso-C17) + 0.0085871 Phosphatidylethanolamine (15-methyl-hexadecanoyl, iso-C17) + 0.0085871 Phosphatidylglycerol (dioctadecanoyl, n-C18:0) + 0.0085871 Phosphatidylglycerol (14-methyl-hexadecanoyl, anteiso-C17) + 0.0085871 Phosphatidylglycerol (15-methyl-hexadecanoyl, iso-C17) + 0.17619 L-phenylalanine + 0.0079397 Protoheme + 0.16103 L-proline + Protein biosynthesis + 0.0079397 Putrescine + 0.0079397 Pyridoxal 5-phosphate + 0.0079397 Ubiquinone-8 + 0.0079397 Riboflavin + RNA transcription + 0.21675 L-serine + 0.0079397 Siroheme + 0.0079397 sulfate + 0.0079397 Spermidine + 0.0018061 Stearoyllipoteichoic acid (n=24), linked, unsubstituted + 0.0018061 Stearoyllipoteichoic acid (n=24), linked, N-acetyl-D-glucosamine + 0.0018061 Stearoyllipoteichoic acid (n=24), linked, D-alanine substituted + 0.0018061 Stearoyllipoteichoic acid (n=24), linked, glucose substituted + 0.0018061 minor teichoic acid (acetylgalactosamine glucose phosphate, n=30) + 0.001806 teichuronic acid (GlcA + GalNac, 45 repeating unit) + 0.0079397 5,6,7,8-Tetrahydrofolate + 0.0079397 Thiamine diphosphate + 0.18684 L-threonine + 0.054496 L-tryptophan + 0.11104 L-tyrosine + 0.0018061 Undecaprenyl diphosphate + 0.001806 UDP-D-glucuronate + 0.028225 UTP + 0.30772 L-valine + 0.0079397 Zinc → 0.0072242 Peptidoglycan polymer (n-1 subunits) + 41.257 ADP + 0.0079397 apoprotein + Produced biomass + 0.0079397 Cobinamide + 0.0079397 5,6-Dimethylbenzimidazole + 45.354 H2O + 41.2491 phosphate + 0.1849 Diphosphate  (cytosol)

4. Trimethylamine N-oxide reductase (demethylmenaquinol 8) (TMAOR2), EC 1.6.6.9
   2-Demethylmenaquinol 8 + H+ + Trimethylamine N-oxide → 2-Demethylmenaquinone 8 + H2O + trimethylamine  (cytosol)